Selenoamino acid metabolism in Salmonella enterica subsp enterica serovar Enteritidis str SL913
Subsystem of AGORA2 Salmonella enterica subsp enterica serovar Enteritidis str SL913, a genome-scale metabolic model of Salmonella enterica subsp enterica serovar Enteritidis str SL913, version 2.01. It holds 3 reactions and 4 genes.

1. Se-Adenosylselenohomocysteine Hydrolase, EC 3.3.1.1
   H2O + Se-Adenosylselenohomocysteine -> Adenosine + Selenohomocysteine  (cytosol)
   Genes: WP_001007166.1

2. Selenophosphate Synthase, EC 2.7.9.3
   ATP + H2O + Selenide -> AMP + phosphate + Selenophosphate  (cytosol)
   Genes: SEEEL913_RS33650 or WP_000434523.1

3. selenocysteine synthase, EC 2.9.1.1
   Selenophosphate + L-Seryl-tRNA(Sec) -> H+ + phosphate + L-Selenocysteinyl-tRNA(Sec)  (cytosol)
   Genes: WP_000933988.1